Tyrosine, Tryptophan, and Phenylalanine Metabolism in Bacillus subtilis subsp. subtilis str. 168
Subsystem of PmegMOA_fromBsubt (HSalasPedr/TFM_HugoSalas), a genome-scale metabolic model of Bacillus subtilis subsp. subtilis str. 168. It holds 6 reactions and 5 genes.
The model file names no subsystems; reactions are grouped by the subsystem or pathway that their identifiers have in BiGG, VMH, KEGG or MetaCyc, so a group may be only a fragment of its pathway.

- D-Erythrose 4-phosphate + H2O + Phosphoenolpyruvate -> 2-Dehydro-3-deoxy-D-arabino-heptonate 7-phosphate + Phosphate in the cytosol. 3-deoxy-D-arabino-heptulosonate 7-phosphate synthetase (EC 2.5.1.54), encoded by aroX [BSU_29750].
- 2-Oxoglutarate + L-Phenylalanine <-> L-Glutamate + Phenylpyruvate in the cytosol. Phenylalanine transaminase (EC 2.6.1.1, 2.6.1.5, 2.6.1.57), encoded by hisC [BSU_22620].
- 2-Oxoglutarate + L-Tyrosine <-> 3-(4-Hydroxyphenyl)pyruvate + L-Glutamate in the cytosol. Tyrosine transaminase (EC 2.6.1.1, 2.6.1.5, 2.6.1.57), encoded by hisC [BSU_22620].
- Phosphoenolpyruvate + Shikimate 5-phosphate <-> 5-O-(1-Carboxyvinyl)-3-phosphoshikimate + Phosphate in the cytosol. 3-phosphoshikimate 1-carboxyvinyltransferase (EC 2.5.1.19), encoded by aroA [BSU_22600].
- 5-O-(1-Carboxyvinyl)-3-phosphoshikimate -> Chorismate + Phosphate in the cytosol. Chorismate synthase (EC 4.2.3.5), encoded by aroF [BSU_22710].
- Chorismate -> Prephenate in the cytosol. Chorismate mutase (EC 5.4.99.5), encoded by thrR [BSU_27910] or aroX [BSU_29750].